One subsystem of AGORA 1.03 Bacillus subtilis str. 168, a genome-scale metabolic model of Bacillus subtilis str. 168: 4 reactions and 4 genes.

reaction | equation | compartment | EC | gene rule | PMID
galactarate dehydratase | D-Galactarate -> 5-Dehydro-4-deoxy-D-glucarate + Water | cytosol | 4.2.1.42 | g.423.peg.1468 or g.423.peg.3524 | -
5-Dehydro-4-deoxy-D-glucarate hydro-lyase (decarboxylating) | 5-Dehydro-4-deoxy-D-glucarate + proton <-> 2,5-Dioxopentanoate + carbon dioxide + Water | cytosol | - | g.423.peg.1560 | -
glucarate dehydratase | D-glucarate(2-) -> 5-Dehydro-4-deoxy-D-glucarate + Water | cytosol | 4.2.1.40 | g.423.peg.1291 | -
D-glucarate hydro-lyase | D-glucarate(2-) -> 2-Dehydro-3-deoxy-D-glucarate + Water | cytosol | - | g.423.peg.1291 | -

Subsystem: Ascorbate and aldarate metabolism